Acylglycerides metabolism in Homo sapiens
Subsystem of blankName (saracardoso/Metabolic_Models), a genome-scale metabolic model of Homo sapiens. It holds 21 reactions and 39 genes.

1. MAR00001, EC 3.1.1.34, 3.1.1.23
   chylomicron -> chylomicron remnant + 77243 TAG-chylomicron pool  (extracellular)
   Genes: MGLL or ABHD12 or SDC1 or HSPG2 or ABHD6 or LPL or GPIHBP1
   Evidence: PMID 3942763, 1279089, 5057882, 8728311, 16200213 Closed in the default model.

2. MAR00002, EC 3.1.1.34
   H2O + TAG-chylomicron pool -> 1,2-diacylglycerol-chylomicron pool + fatty acid-chylomicron pool  (extracellular)
   Genes: LPL Closed in the default model.

3. MAR00003, EC 3.1.1.3
   1,2-diacylglycerol-chylomicron pool + H2O -> 1-acylglycerol-chylomicron pool + fatty acid-chylomicron pool  (extracellular)
   Genes: PNPLA4 or LIPE or PNPLA3 or LIPG or AADAC or DAGLA or DAGLB or LIPC or CEL or PNLIP or PNPLA2 or LIPF or PNLIPRP1 or PNLIPRP3 or PNLIPRP2
   Evidence: PMID 11040182, 1379598, 11812220, 15224187 Closed in the default model.

4. MAR00005, EC 3.1.1.23
   1-acylglycerol-chylomicron pool + H2O -> glycerol + fatty acid-chylomicron pool  (cytosol)
   Genes: MGLL or ABHD12 or ABHD6
   Evidence: PMID 2318975, 15272052, 8526865, 889853, 9341166

5. MAR00449, EC 1.1.5.3
   FAD + sn-glycerol-3-phosphate -> DHAP + FADH2  (mitochondria)
   Genes: GPD2
   Evidence: PMID 7821823, 8687421, 8163052

6. MAR00668, EC 3.1.1.3
   1,2-diacylglycerol-LD-PI pool + H2O -> 1-acylglycerol-LD-PI pool + H+ + fatty acid pool  (cytosol)
   Genes: PNPLA4 or LIPE or PNPLA3 or LIPG or AADAC or DAGLA or DAGLB or LIPC or CEL or PNLIP or PNPLA2 or LIPF or PNLIPRP1 or PNLIPRP3 or PNLIPRP2
   Evidence: PMID 11812220, 15224187

7. MAR00683, EC 3.1.1.23
   1-acylglycerol-LD-PI pool + H2O -> glycerol + H+ + fatty acid pool  (cytosol)
   Genes: MGLL or ABHD12 or ABHD6
   Evidence: PMID 15272052, 8526865, 889853, 9341166

8. MAR00669, EC 3.1.1.3
   1,2-diacylglycerol-LD-PC pool + H2O -> 1-acylglycerol-LD-PC pool + H+ + fatty acid pool  (cytosol)
   Genes: PNPLA4 or LIPE or PNPLA3 or LIPG or AADAC or DAGLA or DAGLB or LIPC or CEL or PNLIP or PNPLA2 or LIPF or PNLIPRP1 or PNLIPRP3 or PNLIPRP2
   Evidence: PMID 11812220, 15224187

9. MAR00680, EC 3.1.1.23
   1-acylglycerol-LD-PC pool + H2O -> glycerol + H+ + fatty acid pool  (cytosol)
   Genes: MGLL or ABHD12 or ABHD6
   Evidence: PMID 15272052, 8526865, 889853, 9341166

10. MAR00670, EC 3.1.1.3
   1,2-diacylglycerol-LD-PE pool + H2O -> 1-acylglycerol-LD-PE pool + H+ + fatty acid pool  (cytosol)
   Genes: PNPLA4 or LIPE or PNPLA3 or LIPG or AADAC or DAGLA or DAGLB or LIPC or CEL or PNLIP or PNPLA2 or LIPF or PNLIPRP1 or PNLIPRP3 or PNLIPRP2
   Evidence: PMID 11812220, 15224187

11. MAR00681, EC 3.1.1.23
   1-acylglycerol-LD-PE pool + H2O -> glycerol + H+ + fatty acid pool  (cytosol)
   Genes: MGLL or ABHD12 or ABHD6
   Evidence: PMID 15272052, 8526865, 889853, 9341166

12. MAR00671, EC 3.1.1.3
   1,2-diacylglycerol-LD-PS pool + H2O -> 1-acylglycerol-LD-PS pool + H+ + fatty acid pool  (cytosol)
   Genes: PNPLA4 or LIPE or PNPLA3 or LIPG or AADAC or DAGLA or DAGLB or LIPC or CEL or PNLIP or PNPLA2 or LIPF or PNLIPRP1 or PNLIPRP3 or PNLIPRP2
   Evidence: PMID 11812220, 15224187

13. MAR00682, EC 3.1.1.23
   1-acylglycerol-LD-PS pool + H2O -> glycerol + H+ + fatty acid pool  (cytosol)
   Genes: MGLL or ABHD12 or ABHD6
   Evidence: PMID 15272052, 8526865, 889853, 9341166

14. MAR00672, EC 3.1.1.3
   1,2-diacylglycerol-LD-SM pool + H2O -> 1-acylglycerol-LD-SM pool + H+ + fatty acid pool  (cytosol)
   Genes: PNPLA4 or LIPE or PNPLA3 or LIPG or AADAC or DAGLA or DAGLB or LIPC or CEL or PNLIP or PNPLA2 or LIPF or PNLIPRP1 or PNLIPRP3 or PNLIPRP2
   Evidence: PMID 11812220, 15224187

15. MAR00684, EC 3.1.1.23
   1-acylglycerol-LD-SM pool + H2O -> glycerol + H+ + fatty acid pool  (cytosol)
   Genes: MGLL or ABHD12 or ABHD6
   Evidence: PMID 15272052, 8526865, 889853, 9341166

16. MAR07588, EC 2.3.1.42
   DHAP + acyl-CoA pool -> acylglycerone-phosphate + CoA  (cytosol)
   Genes: GNPAT

17. MAR00604, EC 2.7.1.107
   1,2-diacylglycerol-LD-TAG pool + ATP -> ADP + H+ + phosphatidate-LD-TAG pool  (cytosol)
   Genes: DGKG or DGKA or DGKD or DGKH or DGKB or DGKQ or DGKZ or DGKE or DGKI or DGKK Closed in the default model.

18. MAR00605, EC 2.3.1.20, 2.3.1.22
   1,2-diacylglycerol-LD-TAG pool + acyl-CoA pool -> CoA + TAG-LD pool  (cytosol)
   Genes: DGAT2 or MOGAT3 or MOGAT1 or MOGAT2 or DGAT1
   Evidence: PMID 9789033 Closed in the default model.

19. MAR00665, EC 3.1.1.3
   H2O + TAG-LD pool -> 1,2-diacylglycerol-LD-TAG pool + H+ + fatty acid pool  (cytosol)
   Genes: PNPLA4 or LIPE or PNPLA3 or LIPG or AADAC or DAGLA or DAGLB or LIPC or CEL or PNLIP or PNPLA2 or LIPF or PNLIPRP1 or PNLIPRP3 or PNLIPRP2
   Evidence: PMID 11812220, 15224187 Closed in the default model.

20. MAR00667, EC 3.1.1.3
   1,2-diacylglycerol-LD-TAG pool + H2O -> 1-acylglycerol-LD-TG1 pool + H+ + fatty acid pool  (cytosol)
   Genes: PNPLA4 or LIPE or PNPLA3 or LIPG or AADAC or DAGLA or DAGLB or LIPC or CEL or PNLIP or PNPLA2 or LIPF or PNLIPRP1 or PNLIPRP3 or PNLIPRP2
   Evidence: PMID 11812220, 15224187

21. MAR00679, EC 3.1.1.23
   1-acylglycerol-LD-TG1 pool + H2O -> glycerol + H+ + fatty acid pool  (cytosol)
   Genes: MGLL or ABHD12 or ABHD6
   Evidence: PMID 15272052, 8526865, 889853, 9341166

Genes: MGLL, ABHD12, SDC1, HSPG2, ABHD6, LPL, GPIHBP1, PNPLA4, LIPE, PNPLA3, LIPG, AADAC, DAGLA, DAGLB, LIPC, CEL, PNLIP, PNPLA2, LIPF, PNLIPRP1, PNLIPRP3, PNLIPRP2, GPD2, DGKG, DGKA, DGKD, DGKH, DGKB, DGKQ, DGKZ, DGKE, DGKI, DGKK, DGAT2, MOGAT3, MOGAT1, MOGAT2, DGAT1, GNPAT